Salmonella enterica serotype O:54 O antigen biosynthesis in Diaphorobacter nitroreducens
Subsystem of Diaphorobacter-nitroreducens (paromita98/RECONSTRUCTION-OF-GENOME-SCALE-METABOLIC-MODEL), a genome-scale metabolic model of Diaphorobacter nitroreducens. It holds 3 reactions and 1 gene.

- H2O + UDP-N-acetylglucosamine -> UDP + N-Acetyl-D-mannosamine in the cytosol. UDP-N-acetyl-D-glucosamine 2-epimerase (EC 5.1.3.14), encoded by NZ_CP016278_1_246196_247254.
- UDP-N-acetylglucosamine <-> UDP-N-acetyl-D-mannosamine in the cytosol. UDP-N-acetyl-D-glucosamine 2-epimerase (EC 5.1.3.14), encoded by NZ_CP016278_1_246196_247254.
- H2O + UDP-N-acetyl-D-mannosamine -> UDP + N-Acetyl-D-mannosamine in the cytosol. N-acetyl-D-mannosamine N-acetylmannosaminohydrolase (EC 5.1.3.14), encoded by NZ_CP016278_1_246196_247254.